One subsystem of L_lactis_3A (DriesClose/Validation-PaRMMoSaHN), a genome-scale metabolic model of an organism or community that the file does not name: 12 reactions and 6 genes.

reaction | equation | compartment | EC | gene rule | PMID
ATP:D-glucose 6-phosphotransferase | D-Glucose + ATP => H+ + ADP + D-glucose-6-phosphate | cytosol | 2.7.1.1, 2.7.1.2 | EABAIN_11245 | -
D-glucose-6-phosphate aldose-ketose-isomerase | D-glucose-6-phosphate <=> D-fructose-6-phosphate | cytosol | 5.3.1.9 | EABAIN_11900 | -
L-glutamine:D-fructose-6-phosphate isomerase (deaminating) | L-Glutamine + D-fructose-6-phosphate <=> L-Glutamate + D-Glucosamine phosphate | cytosol | 2.6.1.16, 5.3.1.19 | EABAIN_05665 | -
L-glutamine:D-fructose-6-phosphate isomerase (deaminating) | L-Glutamine + 6-O-phosphonato-beta-D-fructofuranose <=> L-Glutamate + D-Glucosamine phosphate | cytosol | 2.6.1.16, 5.3.1.19 | EABAIN_05665 | -
Acetyl-CoA:D-glucosamine-6-phosphate N-acetyltransferase | Acetyl-CoA + D-Glucosamine phosphate => H+ + CoA + N-Acetyl-D-glucosamine 6-phosphate | cytosol | 2.3.1.4 | EABAIN_00450 | -
N-Acetyl-D-glucosamine 1-phosphate 1,6-phosphomutase | N-Acetyl-D-glucosamine 6-phosphate <=> N-Acetyl-D-glucosamine1-phosphate | cytosol | 5.4.2.3, 2.7.5.2 | EABAIN_02335 | -
UTP:N-acetyl-alpha-D-glucosamine-1-phosphate uridylyltransferase | UTP + N-Acetyl-D-glucosamine1-phosphate <=> PPi + UDP-N-acetylglucosamine | cytosol | 2.7.7.23 | EABAIN_10535 | -
beta-D-Glucose 6-phosphate ketol-isomerase | beta-D-Glucose 6-phosphate <=> D-fructose-6-phosphate | cytosol | 5.3.1.9 | EABAIN_11900 | -
alpha-D-Glucose 6-phosphate ketol-isomerase | D-glucose-6-phosphate <=> beta-D-Glucose 6-phosphate | cytosol | 5.3.1.9 | EABAIN_11900 | -
ATP:beta-D-glucose 6-phosphotransferase | beta-D-Glucose + ATP => H+ + ADP + beta-D-Glucose 6-phosphate | cytosol | 2.7.1.1, 2.7.1.2 | EABAIN_11245 | -
ATP:alpha-D-glucose 6-phosphotransferase | ATP + ALPHA-D-GLUCOSE => H+ + ADP + 6-O-phosphonato-alpha-D-glucopyranose | cytosol | 2.7.1.1, 2.7.1.2 | EABAIN_11245 | -
alpha-D-Glucose 6-phosphate ketol-isomerase | 6-O-phosphonato-alpha-D-glucopyranose <=> 6-O-phosphonato-beta-D-fructofuranose | cytosol | 5.3.1.9 | EABAIN_11900 | -

Subsystem: UDP-N-acetyl-D-glucosamine biosynthesis II